A KEGG organism pathway
Organism: Dietzia sp. JS16-p6b (Prokaryotes > Bacteria > Actinomycetota > Dietzia)
Projected from a reference pathway through KEGG orthologs, so not all of it need apply to this organism.

Reaction sequence 1
Step 1: Pyruvate => (S)-2-Acetolactate. (S)-2-Acetolactate + CO2 <=> 2 Pyruvate (R00226, EC 2.2.1.6). Catalysed by acetolactate synthase I/II/III large subunit: CT688_09440; acetolactate synthase I/III small subunit: CT688_09435.
Step 2: (S)-2-Acetolactate <=> 3-Hydroxy-3-methyl-2-oxobutanoic acid (R05071, EC 1.1.1.86). Catalysed by ketol-acid reductoisomerase: CT688_09430.
Step 3: 3-Hydroxy-3-methyl-2-oxobutanoic acid => (R)-2,3-Dihydroxy-3-methylbutanoate. (R)-2,3-Dihydroxy-3-methylbutanoate + NADP+ <=> 3-Hydroxy-3-methyl-2-oxobutanoic acid + NADPH + H+ (R04440, EC 1.1.1.86). Catalysed by ketol-acid reductoisomerase: CT688_09430.
Alternative to steps 2-3: (S)-2-Acetolactate => (R)-2,3-Dihydroxy-3-methylbutanoate. (R)-2,3-Dihydroxy-3-methylbutanoate + NADP+ <=> (S)-2-Acetolactate + NADPH + H+ (R04439, EC 1.1.1.86). Catalysed by ketol-acid reductoisomerase: CT688_09430.
Step 4: (R)-2,3-Dihydroxy-3-methylbutanoate => 3-Methyl-2-oxobutanoic acid. (R)-2,3-Dihydroxy-3-methylbutanoate <=> 3-Methyl-2-oxobutanoic acid + H2O (R04441, EC 4.2.1.9). Catalysed by dihydroxy-acid dehydratase: CT688_09455, ilvD (CT688_10030).
Step 5: 3-Methyl-2-oxobutanoic acid <=> L-Valine. L-Valine + 2-Oxoglutarate <=> 3-Methyl-2-oxobutanoic acid + L-Glutamate (R01214, EC 2.6.1.42). Catalysed by branched-chain amino acid aminotransferase: CT688_06160, CT688_06230.
Step 6: New starting compound: 2-Oxobutanoate => (S)-2-Aceto-2-hydroxybutanoate. Pyruvate + 2-Oxobutanoate <=> (S)-2-Aceto-2-hydroxybutanoate + CO2 (R08648, EC 2.2.1.6). Catalysed by acetolactate synthase I/II/III large subunit: CT688_09440; acetolactate synthase I/III small subunit: CT688_09435.
Step 7: (S)-2-Aceto-2-hydroxybutanoate <=> (R)-3-Hydroxy-3-methyl-2-oxopentanoate (R05069, EC 1.1.1.86). Catalysed by ketol-acid reductoisomerase: CT688_09430.
Step 8: (R)-3-Hydroxy-3-methyl-2-oxopentanoate => (R)-2,3-Dihydroxy-3-methylpentanoate. (R)-2,3-Dihydroxy-3-methylpentanoate + NADP+ <=> (R)-3-Hydroxy-3-methyl-2-oxopentanoate + NADPH + H+ (R05068, EC 1.1.1.86). Catalysed by ketol-acid reductoisomerase: CT688_09430.
Step 9: (R)-2,3-Dihydroxy-3-methylpentanoate => (S)-3-Methyl-2-oxopentanoic acid. (R)-2,3-Dihydroxy-3-methylpentanoate <=> (S)-3-Methyl-2-oxopentanoic acid + H2O (R05070, EC 4.2.1.9). Catalysed by dihydroxy-acid dehydratase: CT688_09455, ilvD.
Step 10: (S)-3-Methyl-2-oxopentanoic acid <=> L-Isoleucine. L-Isoleucine + 2-Oxoglutarate <=> (S)-3-Methyl-2-oxopentanoic acid + L-Glutamate (R02199, EC 2.6.1.42). Catalysed by branched-chain amino acid aminotransferase: CT688_06160, CT688_06230.

Reaction sequence 2
Step 1: Oxaloacetate + Acetyl-CoA => Citrate. Citrate + CoA <=> Acetyl-CoA + H2O + Oxaloacetate (R00351, EC 2.3.3.1). Catalysed by citrate synthase: gltA (CT688_04015).
Step 2: Citrate => Isocitrate. Citrate <=> cis-Aconitate + H2O (R01325, EC 4.2.1.3). Catalysed by aconitate hydratase: acnA (CT688_08100). Then: Isocitrate <=> cis-Aconitate + H2O (R01900, EC 4.2.1.3). Catalysed by aconitate hydratase: acnA. Alternatively: Citrate <=> Isocitrate (R01324, EC 4.2.1.3). Catalysed by aconitate hydratase: acnA.
Step 3: Isocitrate => 2-Oxoglutarate. Isocitrate + NADP+ <=> Oxalosuccinate + NADPH + H+ (R01899, EC 1.1.1.42). Catalysed by isocitrate dehydrogenase: CT688_10100. Then: Oxalosuccinate <=> 2-Oxoglutarate + CO2 (R00268, EC 1.1.1.42). Catalysed by isocitrate dehydrogenase: CT688_10100. Alternatively: Isocitrate + NADP+ <=> 2-Oxoglutarate + CO2 + NADPH + H+ (R00267, EC 1.1.1.42). Catalysed by isocitrate dehydrogenase: CT688_10100.

Reaction sequence 3
Step 1: L-Glutamate => N-Acetyl-L-glutamate. Acetyl-CoA + L-Glutamate <=> CoA + N-Acetyl-L-glutamate (R00259, EC 2.3.1.1). Catalysed by glutamate N-acetyltransferase / amino-acid N-acetyltransferase: CT688_14965; N-acetylglutamate synthase: CT688_14010.
Step 2: N-Acetyl-L-glutamate => N-Acetyl-L-glutamate 5-phosphate. ATP + N-Acetyl-L-glutamate <=> ADP + N-Acetyl-L-glutamate 5-phosphate (R02649, EC 2.7.2.8). Catalysed by acetylglutamate kinase: argB (CT688_07250).
Step 3: N-Acetyl-L-glutamate 5-phosphate => N-Acetyl-L-glutamate 5-semialdehyde. N-Acetyl-L-glutamate 5-semialdehyde + Orthophosphate + NADP+ <=> N-Acetyl-L-glutamate 5-phosphate + NADPH + H+ (R03443, EC 1.2.1.38). Catalysed by N-acetyl-gamma-glutamyl-phosphate reductase: CT688_07240.
Step 4: N-Acetyl-L-glutamate 5-semialdehyde => N-Acetylornithine. N-Acetylornithine + 2-Oxoglutarate <=> N-Acetyl-L-glutamate 5-semialdehyde + L-Glutamate (R02283, EC 2.6.1.11). Catalysed by acetylornithine/N-succinyldiaminopimelate aminotransferase: CT688_07255.
Step 5: N-Acetylornithine => L-Ornithine. N-Acetylornithine + L-Glutamate <=> L-Ornithine + N-Acetyl-L-glutamate (R02282, EC 2.3.1.35). Catalysed by glutamate N-acetyltransferase / amino-acid N-acetyltransferase: CT688_14965.

Reaction sequence 4
Step 1: 3-Methyl-2-oxobutanoic acid + Acetyl-CoA => alpha-Isopropylmalate. alpha-Isopropylmalate + CoA <=> Acetyl-CoA + 3-Methyl-2-oxobutanoic acid + H2O (R01213, EC 2.3.3.13). Catalysed by 2-isopropylmalate synthase: leuA (CT688_01980).
Step 2: alpha-Isopropylmalate => (2R,3S)-3-Isopropylmalate. alpha-Isopropylmalate <=> 2-Isopropylmaleate + H2O (R03968, EC 4.2.1.33). Catalysed by 3-isopropylmalate/(R)-2-methylmalate dehydratase large subunit: CT688_02035, leuC (CT688_09335); 3-isopropylmalate/(R)-2-methylmalate dehydratase small subunit: CT688_02030, leuD (CT688_09330). Then: (2R,3S)-3-Isopropylmalate <=> 2-Isopropylmaleate + H2O (R04001, EC 4.2.1.33). Catalysed by 3-isopropylmalate/(R)-2-methylmalate dehydratase large subunit: CT688_02035, leuC; 3-isopropylmalate/(R)-2-methylmalate dehydratase small subunit: CT688_02030, leuD.
Step 3: (2R,3S)-3-Isopropylmalate => 4-Methyl-2-oxopentanoate. (2R,3S)-3-Isopropylmalate + NAD+ <=> (2S)-2-Isopropyl-3-oxosuccinate + NADH + H+ (R04426, EC 1.1.1.85). Catalysed by 3-isopropylmalate dehydrogenase: CT688_09405. Then: 4-Methyl-2-oxopentanoate + CO2 <=> (2S)-2-Isopropyl-3-oxosuccinate (R01652). Non-enzymatic.

Reaction sequence 5 (genes listed for only part of it)
Step 1: Pyruvate => (R)-2-Methylmalate. Reaction R07399. No gene is listed for this step.
Step 2: (R)-2-Methylmalate => 2-Methylmaleate. (R)-2-Methylmalate <=> 2-Methylmaleate + H2O (R03896, EC 4.2.1.35). Catalysed by 3-isopropylmalate/(R)-2-methylmalate dehydratase large subunit: CT688_02035, leuC; 3-isopropylmalate/(R)-2-methylmalate dehydratase small subunit: CT688_02030, leuD.
Step 3: 2-Methylmaleate => D-erythro-3-Methylmalate. 2-Methylmaleate + H2O <=> D-erythro-3-Methylmalate (R03898, EC 4.2.1.35). Catalysed by 3-isopropylmalate/(R)-2-methylmalate dehydratase large subunit: CT688_02035, leuC; 3-isopropylmalate/(R)-2-methylmalate dehydratase small subunit: CT688_02030, leuD.
Step 4: D-erythro-3-Methylmalate => 2-Oxobutanoate. 2-Oxobutanoate + CO2 + NADH + H+ <=> D-erythro-3-Methylmalate + NAD+ (R00994, EC 1.1.1.85). Catalysed by 3-isopropylmalate dehydrogenase: CT688_09405.

Further reactions
L-Aspartate => 4-Phospho-L-aspartate. ATP + L-Aspartate <=> ADP + 4-Phospho-L-aspartate (R00480, EC 2.7.2.4). Catalysed by aspartate kinase: CT688_02000.
4-Phospho-L-aspartate => L-Aspartate 4-semialdehyde. L-Aspartate 4-semialdehyde + Orthophosphate + NADP+ <=> 4-Phospho-L-aspartate + NADPH + H+ (R02291, EC 1.2.1.11). Catalysed by aspartate-semialdehyde dehydrogenase: CT688_02010.
2-Oxoglutarate <=> L-Glutamate. L-Alanine + 2-Oxoglutarate <=> Pyruvate + L-Glutamate (R00258, EC 2.6.1.2). Catalysed by alanine-synthesizing transaminase: CT688_14510, CT688_15995.
2-Oxoglutarate => Succinyl-CoA. 2 Reduced ferredoxin + Succinyl-CoA + CO2 + 2 H+ <=> 2 Oxidized ferredoxin + 2-Oxoglutarate + CoA (R01197, EC 1.2.7.11, 1.2.7.3). Catalysed by 2-oxoglutarate/2-oxoacid ferredoxin oxidoreductase subunit beta: CT688_02575.
2-Oxoglutarate => Succinyl-CoA. 2-Oxoglutarate + CoA + NAD+ <=> Succinyl-CoA + CO2 + NADH + H+ (R08549, EC 1.2.1.105). Catalysed by dihydrolipoyl dehydrogenase: lpdA (CT688_13905); multifunctional 2-oxoglutarate metabolism enzyme: kgd (CT688_09775).
2-Oxoadipate => Glutaryl-CoA. 2-Oxoadipate + CoA + NAD+ <=> Glutaryl-CoA + CO2 + NADH + H+ (R01933, EC 1.2.1.-). Catalysed by dihydrolipoyl dehydrogenase: lpdA.
Pyruvate => Acetyl-CoA. Pyruvate + CoA + NAD+ <=> Acetyl-CoA + CO2 + NADH + H+ (R00209, EC 1.2.1.104). Catalysed by pyruvate dehydrogenase E1 component: CT688_00825, aceE (CT688_06020); dihydrolipoyl dehydrogenase: lpdA; pyruvate dehydrogenase E2 component (dihydrolipoyllysine-residue acetyltransferase): sucB (CT688_06205).
Pyruvate => Acetyl-CoA. 2 Reduced ferredoxin + Acetyl-CoA + CO2 + 2 H+ <=> 2 Oxidized ferredoxin + Pyruvate + CoA (R01196, EC 1.2.7.11). Catalysed by 2-oxoglutarate/2-oxoacid ferredoxin oxidoreductase subunit beta: CT688_02575.
3-Methyl-2-oxobutanoic acid => 2-Methylpropanoyl-CoA. 3-Methyl-2-oxobutanoic acid + CoA + NAD+ <=> 2-Methylpropanoyl-CoA + CO2 + NADH + H+ (R01210, EC 1.2.1.25). Catalysed by dihydrolipoyl dehydrogenase: lpdA.
2-Oxobutanoate <=> (S)-2-Aminobutanoate. (S)-2-Aminobutanoate + 2-Oxoglutarate <=> 2-Oxobutanoate + L-Glutamate (R10991, EC 2.6.1.42). Catalysed by branched-chain amino acid aminotransferase: CT688_06160, CT688_06230.
(S)-3-Methyl-2-oxopentanoic acid => (S)-2-Methylbutanoyl-CoA. (S)-3-Methyl-2-oxopentanoic acid + CoA + NAD+ <=> (S)-2-Methylbutanoyl-CoA + CO2 + NADH + H+ (R03171, EC 1.2.1.25). Catalysed by dihydrolipoyl dehydrogenase: lpdA.
alpha-Isopropylmalate => (2R,3S)-3-Isopropylmalate. (2R,3S)-3-Isopropylmalate <=> alpha-Isopropylmalate (R10170, EC 4.2.1.33). Catalysed by 3-isopropylmalate/(R)-2-methylmalate dehydratase large subunit: CT688_02035, leuC; 3-isopropylmalate/(R)-2-methylmalate dehydratase small subunit: CT688_02030, leuD.
(2R,3S)-3-Isopropylmalate => 4-Methyl-2-oxopentanoate. (2R,3S)-3-Isopropylmalate + NAD+ <=> 4-Methyl-2-oxopentanoate + CO2 + NADH + H+ (R10052, EC 1.1.1.85). Catalysed by 3-isopropylmalate dehydrogenase: CT688_09405.
4-Methyl-2-oxopentanoate <=> L-Leucine. L-Leucine + 2-Oxoglutarate <=> 4-Methyl-2-oxopentanoate + L-Glutamate (R01090, EC 2.6.1.42). Catalysed by branched-chain amino acid aminotransferase: CT688_06160, CT688_06230.
4-Methyl-2-oxopentanoate => 3-Methylbutanoyl-CoA. 4-Methyl-2-oxopentanoate + CoA + NAD+ <=> 3-Methylbutanoyl-CoA + CO2 + NADH + H+ (R01651, EC 1.2.1.25). Catalysed by dihydrolipoyl dehydrogenase: lpdA.
2-(2'-Methylthio)ethylmalic acid <=> 3-(2'-Methylthio)ethylmalic acid (R08620, EC 4.2.1.170). Catalysed by 3-isopropylmalate/(R)-2-methylmalate dehydratase large subunit: CT688_02035, leuC.
Links 2-Oxo-5-methylthiopentanoic acid and Homomethionine. 2-Oxo-5-methylthiopentanoic acid + L-Amino acid <=> Homomethionine + 2-Oxo acid (R08622, EC 2.6.1.-). Catalysed by branched-chain amino acid aminotransferase: CT688_06160, CT688_06230.
2-(3'-Methylthio)propylmalic acid <=> 3-(3'-Methylthio)propylmalic acid (R08624, EC 4.2.1.170). Catalysed by 3-isopropylmalate/(R)-2-methylmalate dehydratase large subunit: CT688_02035, leuC.
Links 2-Oxo-6-methylthiohexanoic acid and Dihomomethionine. 2-Oxo-6-methylthiohexanoic acid + L-Amino acid <=> Dihomomethionine + 2-Oxo acid (R08626, EC 2.6.1.-). Catalysed by branched-chain amino acid aminotransferase: CT688_06160, CT688_06230.
2-(4'-Methylthio)butylmalic acid <=> 3-(4'-Methylthio)butylmalic acid (R08628, EC 4.2.1.170). Catalysed by 3-isopropylmalate/(R)-2-methylmalate dehydratase large subunit: CT688_02035, leuC.
2-(5'-Methylthio)pentylmalic acid <=> 3-(5'-Methylthio)pentylmalic acid (R08634, EC 4.2.1.170). Catalysed by 3-isopropylmalate/(R)-2-methylmalate dehydratase large subunit: CT688_02035, leuC.
2-(6'-Methylthio)hexylmalic acid <=> 3-(6'-Methylthio)hexylmalic acid (R08641, EC 4.2.1.170). Catalysed by 3-isopropylmalate/(R)-2-methylmalate dehydratase large subunit: CT688_02035, leuC.
2-(7'-Methylthio)heptylmalic acid <=> 3-(7'-Methylthio)heptylmalic acid (R08645, EC 4.2.1.170). Catalysed by 3-isopropylmalate/(R)-2-methylmalate dehydratase large subunit: CT688_02035, leuC.

This pathway is 2-Oxocarboxylic acid metabolism - Dietzia sp. JS16-p6b.
KEGG pathway diz01210
Class: Pathway map

Modules complete in this genome
Valine/isoleucine biosynthesis, pyruvate => valine / 2-oxobutanoate => isoleucine (M00019)
Ornithine biosynthesis, glutamate => ornithine (M00028)
Citrate cycle, first carbon oxidation, oxaloacetate => 2-oxoglutarate (M00010)
Citrate cycle, second carbon oxidation, 2-oxoglutarate => oxaloacetate (M00011)
Leucine biosynthesis, 2-oxoisovalerate => 2-oxoisocaproate (M00432)
Pyruvate oxidation, pyruvate => acetyl-CoA (M00307)
